One subsystem of Path2Models BMID000000141778, a genome-scale metabolic model of Desulfurobacterium thermolithotrophum (strain DSM 11699 / BSA): 59 reactions and 52 genes.
The model assigns no subsystems; reactions are grouped by the KEGG pathway of their KEGG reaction, so a group may be only a fragment of its pathway. Arrows are two-way because the pipeline did not curate directions.

1. ATP:UMP phosphotransferase, EC 2.7.4.14, 2.7.4.22, 2.7.4.25, 2.7.4.4
   UDP + ADP <=> ATP + UMP(2-)  (intracellular)
   Genes: Dester_1425 or Dester_0407 or MetaCyc_GHGF_419_MONOMER or MetaCyc_GHGF_1464_MONOMER

2. Uridine 5'-monophosphate phosphohydrolase, EC 3.1.3.1, 3.1.3.2, 3.1.3.25, 3.1.3.31, 3.1.3.5, 3.1.4.16
   H2O + UMP(2-) <=> uridine + phosphate  (intracellular)
   Genes: Dester_1530

3. GTP:uridine 5'-phosphotransferase, EC 2.7.1.48
   H(+) + uridine + GTP <=> H(+) + GDP(2-) + UMP(2-)  (intracellular)

4. GTP:cytidine 5'-phosphotransferase, EC 2.7.1.-, 2.7.1.48
   H(+) + cytidine + GTP <=> H(+) + GDP(2-) + CMP  (intracellular)

5. orotidine-5'-phosphate carboxy-lyase (UMP-forming), EC 4.1.1.23
   H(+) + orotidine 5'-phosphate(3-) <=> CO(2) + UMP(2-)  (intracellular)
   Genes: Dester_0103 or MetaCyc_GHGF_103_MONOMER

6. Uridine triphosphate pyrophosphohydrolase, EC 3.1.3.31, 3.1.4.1, 3.6.1.19, 3.6.1.23, 3.6.1.8, 3.6.1.9
   H(+) + diphosphate(3-) + UMP(2-) <=> UTP (3-) + H2O  (intracellular)
   Genes: Dester_0014

7. UTP:RNA uridylyltransferase, EC 2.7.7.48, 2.7.7.52, 2.7.7.6
   diphosphate(3-) + A 3'-phosphopolynucleotide <=> UTP (3-) + A 3'-phosphopolynucleotide  (intracellular)
   Genes: Dester_0151 or Dester_0152 or Dester_0177 or Dester_0222

8. polyribonucleotide:phosphate uridylyltransferase, EC 2.7.7.8
   UDP + A 3'-phosphopolynucleotide <=> A 3'-phosphopolynucleotide + phosphate  (intracellular)
   Genes: Dester_0183

9. CTP:RNA cytidylyltransferase (DNA-directed), EC 2.7.7.48, 2.7.7.6
   A 3'-phosphopolynucleotide + CTP(3-) <=> diphosphate(3-) + A 3'-phosphopolynucleotide  (intracellular)
   Genes: Dester_0151 or Dester_0152 or Dester_0177 or Dester_0222

10. polyribonucleotide:phosphate cytidylyltransferase, EC 2.7.7.8
   CDP + A 3'-phosphopolynucleotide <=> A 3'-phosphopolynucleotide + phosphate  (intracellular)
   Genes: Dester_0183

11. Orotidine-5'-phosphate:diphosphate phospho-alpha-D-ribosyl-transferase, EC 2.4.2.10
   orotate + 5-phosphoribosyl diphosphate <=> diphosphate(3-) + orotidine 5'-phosphate(3-)  (intracellular)
   Genes: Dester_1477 or MetaCyc_GHGF_1527_MONOMER

12. Deoxycytidine triphosphate:DNA deoxynucleotidyltransferase (DNA-directed), EC 2.7.7.7
   diphosphate(3-) + DNA <=> dCTP(3-) + DNA  (intracellular)
   Genes: Dester_0003 or Dester_0345 or Dester_0521 or Dester_0955 or Dester_1146 or Dester_1527

13. 2'-Deoxyuridine 5'-triphosphate:oxydized-thioredoxin 2'-oxidoreductase, EC 1.17.4.2
   thioredoxin + CTP(3-) <=> thioredoxin disulfide + H2O + dCTP(3-)  (intracellular)
   Genes: Dester_0251

14. ATP:dCDP phosphotransferase, EC 2.7.4.6
   H(+) + ATP + dCDP <=> dCTP(3-) + ADP  (intracellular)
   Genes: Dester_1089 or MetaCyc_GHGF_1121_MONOMER

15. dCTP aminohydrolase, EC 3.5.4.13, 3.5.4.14
   H(+) + H2O + dCTP(3-) <=> NH4(+) + dUTP(3-)  (intracellular)

16. 2'-Deoxyuridine 5'-triphosphate:oxydized-thioredoxin 2'-oxidoreductase, EC 1.17.4.2
   thioredoxin disulfide + H2O + dUTP(3-) <=> UTP (3-) + thioredoxin  (intracellular)
   Genes: Dester_0251

17. 2'-Deoxyuridine 5'-diphosphate:oxidized-thioredoxin 2'-oxidoreductase, EC 1.17.4.1
   thioredoxin + UDP <=> thioredoxin disulfide + H2O + dUDP  (intracellular)
   Genes: Dester_0256 or Dester_0257 or MetaCyc_GHGF_260_MONOMER or MetaCyc_GHGF_261_MONOMER

18. ATP:dUDP phosphotransferase, EC 2.7.4.6
   H(+) + ATP + dUDP <=> dUTP(3-) + ADP  (intracellular)
   Genes: Dester_1089 or MetaCyc_GHGF_1121_MONOMER

19. dUTP nucleotidohydrolase, EC 3.6.1.19, 3.6.1.23
   H2O + dUTP(3-) <=> H(+) + diphosphate(3-) + dUMP  (intracellular)
   Genes: Dester_0184 or Dester_0014 or MetaCyc_GHGF_187_MONOMER

20. 5,10-methylenetetrahydrofolate,NADPH:dUMP C-methyltransferase, EC 2.1.1.148
   H(+) + (6R)-5,10-methylenetetrahydrofolate + dUMP + NADPH <=> dTMP + NADP(+) + (6S)-5,6,7,8-tetrahydrofolate  (intracellular)
   Genes: Dester_0323 or MetaCyc_GHGF_327_MONOMER

21. ATP:dTMP phosphotransferase, EC 2.7.4.12, 2.7.4.9
   dTDP + ADP <=> dTMP + ATP  (intracellular)
   Genes: Dester_0954 or MetaCyc_GHGF_982_MONOMER

22. Thymidylate 5'-phosphohydrolase, EC 3.1.3.35, 3.1.3.5
   H2O + dTMP <=> thymidine + phosphate  (intracellular)
   Genes: Dester_1530

23. ATP:thymidine 5'-phosphotransferase, EC 2.7.1.21
   H(+) + dTMP + ADP <=> ATP + thymidine  (intracellular)

24. thymidine:phosphate deoxy-alpha-D-ribosyltransferase, EC 2.4.2.2, 2.4.2.4
   thymidine + phosphate <=> thymine + 2-deoxy-alpha-D-ribose 1-phosphate(2-)  (intracellular)

25. deoxyuridine:orthophosphate 2-deoxy-D-ribosyltransferase, EC 2.4.2.1, 2.4.2.2, 2.4.2.23, 2.4.2.4
   2'-deoxyuridine + phosphate <=> uracil + 2-deoxy-alpha-D-ribose 1-phosphate(2-)  (intracellular)
   Genes: Dester_0931

26. uracil hydro-lyase (adding D-ribose 5-phosphate;pseudouridine-5'-phosphate-forming), EC 3.2.-.-, 4.2.1.70
   H2O + pseudouridine 5'-phosphate(2-) <=> uracil + D-ribose 5-phosphate  (intracellular)
   Genes: MetaCyc_GHGF_603_MONOMER

27. Cytosine aminohydrolase, EC 3.5.4.1
   H(+) + H2O + cytosine <=> NH4(+) + uracil  (intracellular)

28. UTP:ammonia ligase (ADP-forming), EC 6.3.4.2
   2 H(+) + CTP(3-) + ADP + phosphate <=> UTP (3-) + NH4(+) + ATP  (intracellular)
   Genes: Dester_0722

29. dCMP aminohydrolase, EC 3.5.4.12, 3.5.4.14
   H(+) + H2O + dCMP(2-) <=> NH4(+) + dUMP  (intracellular)
   Genes: Dester_0720

30. ATP:dUMP phosphotransferase, EC 2.7.4.14, 2.7.4.22, 2.7.4.25, 2.7.4.4, 2.7.4.9, 2.7.4.-
   dUDP + ADP <=> dUMP + ATP  (intracellular)
   Genes: Dester_0954

31. 5,10-Methylenetetrahydrofolate:dUMP C-methyltransferase, EC 2.1.1.45
   (6R)-5,10-methylenetetrahydrofolate + dUMP <=> dTMP + dihydrofolate(2-)  (intracellular)

32. Cytidine aminohydrolase, EC 3.5.4.5
   H(+) + H2O + cytidine <=> NH4(+) + uridine  (intracellular)

33. Uridine:phosphate alpha-D-ribosyltransferase, EC 2.4.2.2, 2.4.2.3
   uridine + phosphate <=> uracil + alpha-D-ribose 1-phosphate(2-)  (intracellular)

34. UMP:diphosphate phospho-alpha-D-ribosyltransferase, EC 2.4.2.9
   uracil + 5-phosphoribosyl diphosphate <=> diphosphate(3-) + UMP(2-)  (intracellular)

35. deoxythymidine triphosphate:DNA deoxynucleotidyltransferase (DNA-directed), EC 2.7.7.7
   diphosphate(3-) + DNA <=> dTTP(3-) + DNA  (intracellular)
   Genes: Dester_0003 or Dester_0345 or Dester_0521 or Dester_0955 or Dester_1146 or Dester_1527

36. ATP:dTDP phosphotransferase, EC 2.7.4.6
   H(+) + dTDP + ATP <=> dTTP(3-) + ADP  (intracellular)
   Genes: Dester_1089 or MetaCyc_GHGF_1121_MONOMER

37. ATP:uridine 5'-phosphotransferase, EC 2.7.1.48
   H(+) + ADP + UMP(2-) <=> uridine + ATP  (intracellular)

38. UDP phosphohydrolase, EC 3.1.3.31, 3.6.1.15, 3.6.1.22, 3.6.1.42, 3.6.1.5, 3.6.1.6, 3.6.1.9, 3.6.4.9
   UDP + H2O <=> H(+) + UMP(2-) + phosphate  (intracellular)

39. ATP:UDP phosphotransferase, EC 2.7.4.6
   H(+) + UDP + ATP <=> UTP (3-) + ADP  (intracellular)
   Genes: Dester_1089

40. UTP:L-glutamine amido-ligase (ADP-forming), EC 6.3.4.2
   2 H(+) + CTP(3-) + ADP + L-glutamate + phosphate <=> UTP (3-) + H2O + ATP + L-glutamine zwitterion  (intracellular)
   Genes: Dester_0722 or MetaCyc_GHGF_749_MONOMER

41. hydrogen-carbonate:L-glutamine amido-ligase (ADP-forming, carbamate-phosphorylating), EC 6.3.5.5
   H2O + 2 ATP + L-glutamine zwitterion + bicarbonate <=> 2 H(+) + carbamoyl phosphate(2-) + 2 ADP + L-glutamate + phosphate  (intracellular)
   Genes: Dester_0119 or Dester_0872 or Dester_1401 or MetaCyc_GHGF_1440_MONOMER

42. carbamoyl-phosphate:L-aspartate carbamoyltransferase, EC 2.1.3.2
   H(+) + N-carbamoyl-L-aspartate(2-) + phosphate <=> carbamoyl phosphate(2-) + L-aspartate(1-)  (intracellular)
   Genes: Dester_0707 or MetaCyc_GHGF_734_MONOMER

43. UTP phosphohydrolase, EC 3.1.3.31, 3.1.3.8, 3.6.1.15, 3.6.1.28, 3.6.1.3, 3.6.1.39, 3.6.1.5, 3.6.1.6, 3.6.1.9, 3.6.3.44, 3.6.4.1, 3.6.4.12, 3.6.4.13, 3.6.4.2, 3.6.4.8, 3.6.4.9
   H(+) + H(+) + UDP + phosphate <=> UTP (3-) + H2O  (intracellular)
   Genes: MetaCyc_GHGF_14_MONOMER

44. NADPH:oxidized-thioredoxin oxidoreductase, EC 1.6.4.5, 1.8.1.9
   H(+) + thioredoxin disulfide + NADPH <=> thioredoxin + NADP(+)  (intracellular)
   Genes: Dester_1208 or MetaCyc_GHGF_1243_MONOMER

45. 2'-Deoxycytidine diphosphate:oxidized-thioredoxin 2'-oxidoreductase, EC 1.17.4.1
   thioredoxin + CDP <=> thioredoxin disulfide + H2O + dCDP  (intracellular)
   Genes: Dester_0256 or Dester_0257 or MetaCyc_GHGF_260_MONOMER or MetaCyc_GHGF_261_MONOMER

46. ATP:dCMP phosphotransferase, EC 2.7.4.14, 2.7.4.25, 2.7.4.-
   dCDP + ADP <=> dCMP(2-) + ATP  (intracellular)
   Genes: Dester_0407 or MetaCyc_GHGF_419_MONOMER

47. 2'-Deoxycytidine 5'-monophosphate phosphohydrolase, EC 3.1.3.-, 3.1.3.5
   H2O + dCMP(2-) <=> 2'-deoxycytidine + phosphate  (intracellular)
   Genes: Dester_1530

48. dCDP nucleotidohydrolase, EC 3.6.1.12, 3.6.1.15, 3.6.1.19, 3.6.1.6, 3.6.1.9
   H2O + dCDP <=> H(+) + dCMP(2-) + phosphate  (intracellular)
   Genes: Dester_0407

49. (S)-dihydroorotate:fumarate oxidoreductase, EC 1.3.98.1
   orotate + succinate(2-) <=> (S)-dihydroorotate + fumarate(2-)  (intracellular)
   Genes: Dester_1492 or MetaCyc_GHGF_1542_MONOMER

50. (S)-dihydroorotate amidohydrolase, EC 3.5.2.3
   H2O + (S)-dihydroorotate <=> H(+) + N-carbamoyl-L-aspartate(2-)  (intracellular)
   Genes: Dester_0705 or MetaCyc_GHGF_732_MONOMER

51. (S)-dihydroorotate:quinone oxidoreductase, EC 1.3.5.2
   orotate + a quinol <=> a quinone + (S)-dihydroorotate  (intracellular)
   Genes: Dester_1492

52. (S)-dihydroorotate:NAD+ oxidoreductase, EC 1.3.1.14, 1.3.3.2, 1.3.99.11
   H(+) + NADH(2-) + orotate <=> (S)-dihydroorotate + NAD(+)  (intracellular)
   Genes: Dester_1492 or MetaCyc_GHGF_1542_MONOMER

53. Cytidine-5'-monophosphate phosphohydrolase, EC 3.1.3.1, 3.1.3.2, 3.1.3.5
   H2O + CMP <=> cytidine + phosphate  (intracellular)
   Genes: Dester_1530

54. ATP:cytidine 5'-phosphotransferase, EC 2.7.1.-, 2.7.1.48, 2.7.1.76
   H(+) + CMP + ADP <=> ATP + cytidine  (intracellular)

55. ATP:pseudouridine 5'-phosphotransferase, EC 2.7.1.83
   H(+) + pseudouridine 5'-phosphate(2-) + ADP <=> ATP + pseudouridine  (intracellular)

56. ATP:CDP phosphotransferase, EC 2.7.4.3, 2.7.4.6
   H(+) + CDP + ATP <=> CTP(3-) + ADP  (intracellular)
   Genes: Dester_1089 or MetaCyc_GHGF_1121_MONOMER

57. CTP phosphohydrolase, EC 3.1.3.2, 3.1.3.8, 3.1.4.16, 3.1.4.37, 3.6.1.15, 3.6.1.28, 3.6.1.3, 3.6.1.5, 3.6.1.6, 3.6.1.9, 3.6.3.44, 3.6.4.1, 3.6.4.12, 3.6.4.13, 3.6.4.2, 3.6.4.8, 3.6.4.9
   H2O + CTP(3-) <=> H(+) + CDP + phosphate  (intracellular)
   Genes: MetaCyc_GHGF_14_MONOMER

58. ATP:CMP phosphotransferase, EC 2.7.4.14, 2.7.4.25, 2.7.4.3
   CDP + ADP <=> ATP + CMP  (intracellular)
   Genes: Dester_0407 or MetaCyc_GHGF_419_MONOMER

59. CDP phosphohydrolase, EC 3.1.3.2, 3.1.3.31, 3.1.4.16, 3.1.4.37, 3.6.1.15, 3.6.1.5, 3.6.1.6, 3.6.1.9, 3.6.4.9
   H2O + CDP <=> H(+) + CMP + phosphate  (intracellular)

Genes: Dester_0256, Dester_0257, MetaCyc_GHGF_260_MONOMER, MetaCyc_GHGF_261_MONOMER, Dester_1425, Dester_0407, MetaCyc_GHGF_419_MONOMER, MetaCyc_GHGF_1464_MONOMER, Dester_0323, MetaCyc_GHGF_327_MONOMER, Dester_0119, Dester_0872, Dester_1401, MetaCyc_GHGF_1440_MONOMER, Dester_0707, MetaCyc_GHGF_734_MONOMER, Dester_0705, MetaCyc_GHGF_732_MONOMER, Dester_1492, MetaCyc_GHGF_1542_MONOMER, Dester_1477, MetaCyc_GHGF_1527_MONOMER, Dester_0183, Dester_0151, Dester_0152, Dester_0177, Dester_0222, Dester_1089, Dester_0722, MetaCyc_GHGF_749_MONOMER, Dester_1530, MetaCyc_GHGF_1121_MONOMER, Dester_1208, MetaCyc_GHGF_1243_MONOMER, Dester_0251, Dester_0003, Dester_0345, Dester_0521, Dester_0955, Dester_1146, Dester_1527, Dester_0720, Dester_0184, Dester_0014, MetaCyc_GHGF_187_MONOMER, Dester_0954, Dester_0931, MetaCyc_GHGF_982_MONOMER, Dester_0103, MetaCyc_GHGF_103_MONOMER, MetaCyc_GHGF_603_MONOMER, MetaCyc_GHGF_14_MONOMER

Subsystem: Pyrimidine metabolism